Butanoate metabolism - Hyphomicrobium sp. 1Nfss2.1
KEGG pathway hyph00650
Organism: Hyphomicrobium sp. 1Nfss2.1 (Prokaryotes > Bacteria > Alphaproteobacteria > Hyphomicrobium)
Derived from the reference map by orthology, which does not show that the pathway is active here.
Only part of this genome's gene assignments is listed here.
Class: Metabolism > Carbohydrate metabolism

## Reactions
  Acetoacetate <=> (R)-3-Hydroxybutanoate. (R)-3-Hydroxybutanoate + NAD+ <=> Acetoacetate + NADH + H+ (R01361, EC 1.1.1.30). Catalysed by 3-hydroxybutyrate dehydrogenase: bdhA (HNF_3501).
  Acetoacetate => Acetone. Acetoacetate <=> Acetone + CO2 (R01366, EC 4.1.1.4). Catalysed by acetoacetate decarboxylase: adc (HNF_3502).
  L-Glutamate => 4-Aminobutanoate. L-Glutamate <=> 4-Aminobutanoate + CO2 (R00261, EC 4.1.1.15). Catalysed by glutamate decarboxylase: gadB (HNF_3233).
  Propan-2-ol <=> Acetone. Propan-2-ol + NAD+ <=> Acetone + NADH + H+ (R10703, EC 1.1.1.-). Catalysed by alcohol dehydrogenase: HNF_3209.
  Succinate <=> Fumarate. Quinone + Succinate <=> Hydroquinone + Fumarate (R02164, EC 1.3.5.1). Catalysed by succinate dehydrogenase iron-sulfur subunit: sdhB (HNF_2417).
  Pyruvate => (S)-2-Acetolactate. (S)-2-Acetolactate + CO2 <=> 2 Pyruvate (R00226, EC 2.2.1.6). Catalysed by acetolactate synthase I/III small subunit: ilvH (HNF_0672).
  Crotonoyl-CoA <=> (S)-3-Hydroxybutanoyl-CoA. (S)-3-Hydroxybutanoyl-CoA <=> Crotonoyl-CoA + H2O (R03026, EC 4.2.1.17). Catalysed by 3-hydroxyacyl-CoA dehydrogenase / enoyl-CoA hydratase / 3-hydroxybutyryl-CoA epimerase: fadB (HNF_0109).
  (S)-3-Hydroxybutanoyl-CoA <=> Acetoacetyl-CoA. (S)-3-Hydroxybutanoyl-CoA + NAD+ <=> Acetoacetyl-CoA + NADH + H+ (R01975, EC 1.1.1.35). Catalysed by 3-hydroxyacyl-CoA dehydrogenase / enoyl-CoA hydratase / 3-hydroxybutyryl-CoA epimerase: fadB.
  (S)-3-Hydroxybutanoyl-CoA <=> (R)-3-Hydroxybutanoyl-CoA (R03276, EC 5.1.2.3). Catalysed by 3-hydroxyacyl-CoA dehydrogenase / enoyl-CoA hydratase / 3-hydroxybutyryl-CoA epimerase: fadB.
  Poly-beta-hydroxybutyrate <=> (R)-3-((R)-3-Hydroxybutanoyloxy)butanoate. Poly-beta-hydroxybutyrate + H2O <=> Poly[(R)-3-hydroxybutanoate]x + (R)-3-((R)-3-Hydroxybutanoyloxy)butanoate (R05118, EC 3.1.1.75). Catalysed by poly(3-hydroxybutyrate) depolymerase: HNF_2033.
